Cysteine and methionine metabolism - Rhizobium sp. 32-5/1
KEGG pathway rhio00270
Organism: Rhizobium sp. 32-5/1 (Prokaryotes > Bacteria > Alphaproteobacteria > Rhizobium)
The steps and any description are KEGG's general ones. This genome's genes are matched to them by orthology.
Only part of this genome's gene assignments is listed here.
Class: Metabolism > Amino acid metabolism

Methionine degradation (module M00035, partly present)
1. L-Methionine => S-Adenosyl-L-methionine. Orthophosphate + Diphosphate + S-Adenosyl-L-methionine <=> ATP + L-Methionine + H2O (R00177, EC 2.5.1.6). Catalysed by S-adenosylmethionine synthetase: metK (P6U16_09390).
2. S-Adenosyl-L-methionine => S-Adenosyl-L-homocysteine. Reaction R04858.
3. S-Adenosyl-L-homocysteine => L-Homocysteine. S-Adenosyl-L-homocysteine + H2O <=> Adenosine + L-Homocysteine (R00192, EC 3.13.2.1). Catalysed by adenosylhomocysteinase: ahcY (P6U16_11415).
4. L-Serine + L-Homocysteine => L-Cystathionine. Reaction R01290.

Further reactions
* 4-Phospho-L-aspartate => L-Aspartate 4-semialdehyde. L-Aspartate 4-semialdehyde + Orthophosphate + NADP+ <=> 4-Phospho-L-aspartate + NADPH + H+ (R02291, EC 1.2.1.11). Catalysed by aspartate-semialdehyde dehydrogenase: P6U16_11770.
* L-Serine <=> O-Acetyl-L-serine. L-Serine + Acetyl-CoA <=> O-Acetyl-L-serine + CoA (R00586, EC 2.3.1.30). Catalysed by serine O-acetyltransferase: cysE (P6U16_01830).
